Biosynthesis of nucleotide sugars - Arthrobacter sp. QXT-31
KEGG pathway arq01250
Organism: Arthrobacter sp. QXT-31 (Prokaryotes > Bacteria > Actinomycetota > Arthrobacter)
The steps and any description are KEGG's general ones. This genome's genes are matched to them by orthology.
Class: Pathway map

UDP-MurNAc biosynthesis, Fru-6P => UDP-MurNAc (module M00995, complete in this genome)
1) D-Fructose 6-phosphate => D-Glucosamine 6-phosphate. L-Glutamine + D-Fructose 6-phosphate <=> L-Glutamate + D-Glucosamine 6-phosphate (R00768, EC 2.6.1.16). Catalysed by glutamine---fructose-6-phosphate transaminase (isomerizing): BWQ92_09360, BWQ92_16815.
2) D-Glucosamine 6-phosphate => alpha-D-Glucosamine 1-phosphate. alpha-D-Glucosamine 1-phosphate <=> D-Glucosamine 6-phosphate (R02060, EC 5.4.2.10). Catalysed by phosphoglucosamine mutase: BWQ92_16790.
3) alpha-D-Glucosamine 1-phosphate => N-Acetyl-alpha-D-glucosamine 1-phosphate. Acetyl-CoA + alpha-D-Glucosamine 1-phosphate <=> CoA + N-Acetyl-alpha-D-glucosamine 1-phosphate (R05332, EC 2.3.1.157). Catalysed by bifunctional UDP-N-acetylglucosamine pyrophosphorylase / glucosamine-1-phosphate N-acetyltransferase: BWQ92_03685.
4) N-Acetyl-alpha-D-glucosamine 1-phosphate => UDP-N-acetyl-alpha-D-glucosamine. UTP + N-Acetyl-alpha-D-glucosamine 1-phosphate <=> Diphosphate + UDP-N-acetyl-alpha-D-glucosamine (R00416, EC 2.7.7.23). Catalysed by bifunctional UDP-N-acetylglucosamine pyrophosphorylase / glucosamine-1-phosphate N-acetyltransferase: BWQ92_03685.
5) UDP-N-acetyl-alpha-D-glucosamine => UDP-N-acetyl-3-(1-carboxyvinyl)-D-glucosamine. Phosphoenolpyruvate + UDP-N-acetyl-alpha-D-glucosamine <=> UDP-N-acetyl-3-(1-carboxyvinyl)-D-glucosamine + Orthophosphate (R00660, EC 2.5.1.7). Catalysed by UDP-N-acetylglucosamine 1-carboxyvinyltransferase: BWQ92_11780, BWQ92_15285, BWQ92_18970.
6) UDP-N-acetyl-3-(1-carboxyvinyl)-D-glucosamine => UDP-N-acetylmuramate. UDP-N-acetylmuramate + NAD+ <=> UDP-N-acetyl-3-(1-carboxyvinyl)-D-glucosamine + NADH + H+ (R03191, EC 1.3.1.98). Catalysed by UDP-N-acetylmuramate dehydrogenase: BWQ92_16280. Alternatively: UDP-N-acetylmuramate + NADP+ <=> UDP-N-acetyl-3-(1-carboxyvinyl)-D-glucosamine + NADPH + H+ (R03192, EC 1.3.1.98). Catalysed by UDP-N-acetylmuramate dehydrogenase: BWQ92_16280.

UDP-Glc biosynthesis, Glc => UDP-Glc (module M00549, complete in this genome)
1) alpha-D-Glucose => alpha-D-Glucose 6-phosphate. ATP + alpha-D-Glucose <=> ADP + alpha-D-Glucose 6-phosphate (R01786, EC 2.7.1.2). Catalysed by glucokinase: BWQ92_02260. Alternatively: Polyphosphate + alpha-D-Glucose <=> Polyphosphate + alpha-D-Glucose 6-phosphate (R02189, EC 2.7.1.63). Catalysed by polyphosphate glucokinase: BWQ92_02045.
2) alpha-D-Glucose 6-phosphate => D-Glucose 1-phosphate. D-Glucose 1-phosphate <=> alpha-D-Glucose 6-phosphate (R00959, EC 5.4.2.2). Catalysed by phosphoglucomutase: BWQ92_08920.
3) D-Glucose 1-phosphate => UDP-glucose. UTP + D-Glucose 1-phosphate <=> Diphosphate + UDP-glucose (R00289, EC 2.7.7.9). Catalysed by UTP--glucose-1-phosphate uridylyltransferase: BWQ92_15255, BWQ92_17040.

dTDP-L-Rha biosynthesis, Glc-1P => dTDP-L-Rha (module M00793, complete in this genome)
1) D-Glucose 1-phosphate => dTDP-glucose. dTTP + D-Glucose 1-phosphate <=> Diphosphate + dTDP-glucose (R02328, EC 2.7.7.24). Catalysed by glucose-1-phosphate thymidylyltransferase: BWQ92_15205.
2) dTDP-glucose => dTDP-4-oxo-6-deoxy-D-glucose. dTDP-glucose <=> dTDP-4-oxo-6-deoxy-D-glucose + H2O (R06513, EC 4.2.1.46). Catalysed by dTDP-glucose 4,6-dehydratase: BWQ92_15210.
3) dTDP-4-oxo-6-deoxy-D-glucose <=> dTDP-4-dehydro-beta-L-rhamnose (R06514, EC 5.1.3.13). Catalysed by dTDP-4-dehydrorhamnose 3,5-epimerase/reductase: BWQ92_15215.
4) dTDP-4-dehydro-beta-L-rhamnose => dTDP-L-rhamnose. dTDP-L-rhamnose + NADP+ <=> dTDP-4-dehydro-beta-L-rhamnose + NADPH + H+ (R02777, EC 1.1.1.133). Catalysed by dTDP-4-dehydrorhamnose 3,5-epimerase/reductase: BWQ92_15215.

GDP-Man biosynthesis, Fru-6P => GDP-Man (module M01000, complete in this genome)
1) D-Fructose 6-phosphate <=> D-Mannose 6-phosphate. D-Mannose 6-phosphate <=> D-Fructose 6-phosphate (R00772, EC 5.3.1.8). Catalysed by mannose-6-phosphate isomerase: BWQ92_03855.
2) D-Mannose 6-phosphate <=> D-Mannose 1-phosphate (R01818, EC 5.4.2.8). Catalysed by phosphomannomutase: BWQ92_03580, BWQ92_06940.
3) D-Mannose 1-phosphate => GDP-mannose. GTP + D-Mannose 1-phosphate <=> Diphosphate + GDP-mannose (R00885, EC 2.7.7.13). Catalysed by mannose-1-phosphate guanylyltransferase: BWQ92_04110.

UDP-Gal biosynthesis, Gal => UDP-Gal (module M00554, complete in this genome)
1) alpha-D-Galactose => alpha-D-Galactose 1-phosphate. ATP + alpha-D-Galactose <=> ADP + alpha-D-Galactose 1-phosphate (R01092, EC 2.7.1.6). Catalysed by galactokinase: BWQ92_03995.
2) alpha-D-Galactose 1-phosphate => UDP-alpha-D-galactose. UDP-glucose + alpha-D-Galactose 1-phosphate <=> D-Glucose 1-phosphate + UDP-alpha-D-galactose (R00955, EC 2.7.7.12). Catalysed by UDPglucose--hexose-1-phosphate uridylyltransferase: BWQ92_03990.

UDP-Galf biosynthesis, UDP-Glc => UDP-Galf (module M01004, complete in this genome)
1) UDP-glucose <=> UDP-alpha-D-galactose (R00291, EC 5.1.3.2). Catalysed by UDP-glucose 4-epimerase: BWQ92_08105, BWQ92_14075, BWQ92_18025.
2) UDP-alpha-D-galactose <=> UDP-alpha-D-galactofuranose (R00505, EC 5.4.99.9). Catalysed by UDP-galactopyranose mutase: BWQ92_17945.

ADP-LDmanHep biosynthesis, sedoheptulose-7P => ADP-LDmanHep (module M00064, partly present)
1) Sedoheptulose 7-phosphate <=> D-glycero-beta-D-manno-Heptose 7-phosphate (R05645, EC 5.3.1.28). Catalysed by D-sedoheptulose 7-phosphate isomerase: BWQ92_08070, BWQ92_08175.
2) D-glycero-beta-D-manno-Heptose 7-phosphate => D-glycero-beta-D-manno-Heptose 1,7-bisphosphate. ATP + D-glycero-beta-D-manno-Heptose 7-phosphate <=> ADP + D-glycero-beta-D-manno-Heptose 1,7-bisphosphate (R05646, EC 2.7.1.167). Catalysed by D-beta-D-heptose 7-phosphate kinase / D-beta-D-heptose 1-phosphate adenosyltransferase: BWQ92_08045, BWQ92_08065.
3) D-glycero-beta-D-manno-Heptose 1,7-bisphosphate => D-glycero-beta-D-manno-Heptose 1-phosphate. D-glycero-beta-D-manno-Heptose 1,7-bisphosphate + H2O <=> D-glycero-beta-D-manno-Heptose 1-phosphate + Orthophosphate (R05647, EC 3.1.3.82). Catalysed by D-glycero-D-manno-heptose 1,7-bisphosphate phosphatase: BWQ92_08090.
4) D-glycero-beta-D-manno-Heptose 1-phosphate => ADP-D-glycero-beta-D-manno-heptose. ATP + D-glycero-beta-D-manno-Heptose 1-phosphate <=> Diphosphate + ADP-D-glycero-beta-D-manno-heptose (R05644, EC 2.7.7.70). Catalysed by D-beta-D-heptose 7-phosphate kinase / D-beta-D-heptose 1-phosphate adenosyltransferase: BWQ92_08045, BWQ92_08065.
5) ADP-D-glycero-beta-D-manno-heptose => ADP-L-glycero-beta-D-manno-heptose. Reaction R05176. No gene is listed for this step.

GDP-DDmanHep biosynthesis, sedoheptulose-7P => GDP-DDmanHep (module M01028, partly present)
1) Sedoheptulose 7-phosphate <=> D-glycero-alpha-D-manno-Heptose 7-phosphate (R09769, EC 5.3.1.28). Catalysed by D-sedoheptulose 7-phosphate isomerase: BWQ92_08070, BWQ92_08175.
2) D-glycero-alpha-D-manno-Heptose 7-phosphate => D-glycero-alpha-D-manno-Heptose 1,7-bisphosphate. Reaction R09770. No gene is listed for this step.
3) D-glycero-alpha-D-manno-Heptose 1,7-bisphosphate => D-glycero-alpha-D-manno-Heptose 1-phosphate. D-glycero-alpha-D-manno-Heptose 1,7-bisphosphate + H2O <=> D-glycero-alpha-D-manno-Heptose 1-phosphate + Orthophosphate (R09771, EC 3.1.3.83). Catalysed by D-glycero-D-manno-heptose 1,7-bisphosphate phosphatase: BWQ92_08090.
4) D-glycero-alpha-D-manno-Heptose 1-phosphate => GDP-D-glycero-alpha-D-manno-heptose. Reaction R09772. No gene is listed for this step.

Further reactions
  UDP-N-acetyl-2-amino-2-deoxy-D-glucuronate => UDP-2-acetamido-2-deoxy-alpha-D-ribo-hex-3-uluronate. UDP-N-acetyl-2-amino-2-deoxy-D-glucuronate + NAD+ <=> UDP-2-acetamido-2-deoxy-alpha-D-ribo-hex-3-uluronate + NADH + H+ (R10140, EC 1.1.1.335). Catalysed by UDP-N-acetyl-2-amino-2-deoxyglucuronate dehydrogenase: BWQ92_13480.
  UDP-2-acetamido-3-amino-2,3-dideoxy-alpha-D-glucuronate => UDP-2,3-diacetamido-2,3-dideoxy-alpha-D-glucuronate. Acetyl-CoA + UDP-2-acetamido-3-amino-2,3-dideoxy-alpha-D-glucuronate <=> CoA + UDP-2,3-diacetamido-2,3-dideoxy-alpha-D-glucuronate (R10100, EC 2.3.1.201). Catalysed by UDP-2-acetamido-3-amino-2,3-dideoxy-glucuronate N-acetyltransferase: BWQ92_17925.
  UDP-glucose => UDP-glucuronate. UDP-glucose + H2O + 2 NAD+ <=> UDP-glucuronate + 2 NADH + 2 H+ (R00286, EC 1.1.1.22). Catalysed by UDPglucose 6-dehydrogenase: BWQ92_04425.
  UDP-N-acetyl-alpha-D-glucosamine <=> UDP-N-acetyl-D-mannosamine (R00420, EC 5.1.3.14). Catalysed by UDP-N-acetylglucosamine 2-epimerase (non-hydrolysing): BWQ92_17970.
  D-Glucose 1-phosphate => ADP-glucose. ATP + D-Glucose 1-phosphate <=> Diphosphate + ADP-glucose (R00948, EC 2.7.7.27). Catalysed by glucose-1-phosphate adenylyltransferase: BWQ92_21250.
  alpha-D-Glucose 6-phosphate <=> D-Fructose 6-phosphate (R13199, EC 5.3.1.9). Catalysed by glucose-6-phosphate isomerase: BWQ92_21810.
  UDP-L-arabinose <=> UDP-L-arabinofuranose (R09009, EC 5.4.99.9). Catalysed by UDP-galactopyranose mutase: BWQ92_17945.
  D-Fructose => D-Fructose 6-phosphate. ATP + D-Fructose <=> ADP + D-Fructose 6-phosphate (R00760, EC 2.7.1.4). Catalysed by fructokinase: BWQ92_08480, BWQ92_09420.

Modules complete in this genome
  UDP-Glc biosynthesis, Glc => UDP-Glc (M00549)
  UDP-Gal biosynthesis, Gal => UDP-Gal (M00554)
  dTDP-L-Rha biosynthesis, Glc-1P => dTDP-L-Rha (M00793)
  UDP-GlcNAc biosynthesis, prokaryotes, Fru-6P => UDP-GlcNAc (M00909)
  UDP-MurNAc biosynthesis, Fru-6P => UDP-MurNAc (M00995)
  UDP-Galf biosynthesis, UDP-Glc => UDP-Galf (M01004)
  GDP-Man biosynthesis, Fru-6P => GDP-Man (M01000)
